One subsystem of Diaphorobacter-nitroreducens (paromita98/RECONSTRUCTION-OF-GENOME-SCALE-METABOLIC-MODEL), a genome-scale metabolic model of Diaphorobacter nitroreducens: 4 reactions and 1 gene.

1. L-arogenate:NADP+ oxidoreductase, EC 1.3.1.78
   NADP + Pretyrosine -> CO2 + NADPH + L-Tyrosine  (cytosol)

2. Chorismate pyruvatemutase, EC 5.4.99.5
   Chorismate -> Prephenate  (cytosol)

3. L-arogenate:2-oxoglutarate aminotransferase, EC 2.6.1.57
   Oxaloacetate + Pretyrosine <-> L-Aspartate + Prephenate  (cytosol)
   Genes: NZ_CP016278_1_1313498_1314667

4. L-arogenate:2-oxoglutarate aminotransferase, EC 2.6.1.79
   2-Oxoglutarate + Pretyrosine <-> L-Glutamate + Prephenate  (cytosol)

Subsystem: L-tyrosine biosynthesis II